One subsystem of Model Exported from COBRA Toolbox (emilpaulitz/PCM), a genome-scale metabolic model of Arabidopsis thaliana: 3 reactions and 4 genes.

1. (spontaneous)
   L-glutamic <-> H2O, water + H+, proton + (S)-1-pyrroline-5-carboxylate  (chloroplast)
   Rhea 28234, 28235; KEGG R03314; MetaNetX MNXR153703

2. L-arginine amidinohydrolase, EC 3.5.3.1
   H2O, water + L-Arginine <-> L-Ornithine + Urea  (chloroplast)
   Genes: ARGAH2 [At4g08870]
   Rhea 20569, 20570; KEGG R00551; MetaNetX MNXR95945
   Note: Imported from aragem model, gpr from Uniprot

3. L-ornithine:2-oxo-acid aminotransferase, EC 2.6.1.13
   alpha-Ketoglutarate, 2-Oxoglutarate + L-Ornithine + H+, proton <-> Glutamate + L-glutamic  (chloroplast)
   Genes: GRMZM2G119583_T02.CDS or GRMZM2G119583_T01.CDS or GRMZM2G005973_T01.CDS
   Rhea 25160, 25161; KEGG R00667; MetaNetX MNXR102220
   Note: Evidence and GPR from Uniprot or BRENDA

Genes: ARGAH2, GRMZM2G119583_T02.CDS, GRMZM2G119583_T01.CDS, GRMZM2G005973_T01.CDS

Subsystem: MetaCyc:L-arginine degradation VI (arginase 2 pathway)